Glycolysis / Gluconeogenesis in Collinsella stercoris DSM 13279
Subsystem of EMBL GEMs Collinsella stercoris DSM 13279, a genome-scale metabolic model of Collinsella stercoris DSM 13279. It holds 17 reactions and 25 genes.
The model file names no subsystems; reactions are grouped by the subsystem or pathway that their identifiers have in BiGG, VMH, KEGG or MetaCyc, so a group may be only a fragment of its pathway.

- L-Lactate + NAD+ <=> H+ + NADH + Pyruvate in the cytosol. L-lactate dehydrogenase (EC 1.1.1.27), encoded by NQ498_RS08015 [WP_006721081_1] or NQ498_RS04310 [WP_006721668_1].
- D-Glycerate 2-phosphate <=> 3-Phospho-D-glycerate in the cytosol. Phosphoglycerate mutase (EC 5.4.2.12), encoded by WP_006720438.1 or gpmI [WP_006722121_1].
- 3-Phospho-D-glycerate + ATP <=> 3-Phospho-D-glyceroyl phosphate + ADP in the cytosol. Phosphoglycerate kinase (EC 2.7.2.3), encoded by NQ498_RS00605 [WP_006722123_1].
- Glyceraldehyde 3-phosphate + NAD+ + Phosphate <=> 3-Phospho-D-glyceroyl phosphate + H+ + NADH in the cytosol. Glyceraldehyde-3-phosphate dehydrogenase (EC 1.2.1.59), encoded by gap [WP_006722124_1].
- ADP + H+ + Phosphoenolpyruvate => ATP + Pyruvate in the cytosol. Pyruvate kinase (EC 2.7.1.40), encoded by pyk [WP_006719385_1].
- D-Fructose 1,6-bisphosphate <=> Dihydroxyacetone phosphate + Glyceraldehyde 3-phosphate in the cytosol. Fructose-bisphosphate aldolase (EC 4.1.2.13), encoded by NQ498_RS02725 [WP_006720557_1] or NQ498_RS01240 [WP_006720888_1] or fba [WP_040361002_1].
- Dihydroxyacetone phosphate <=> Glyceraldehyde 3-phosphate in the cytosol. Triose-phosphate isomerase (EC 5.3.1.1), encoded by NQ498_RS02715 [WP_006720559_1] or tpiA [WP_006722122_1] or NQ498_RS00605 [WP_006722123_1].
- D-Fructose 1,6-bisphosphate + H2O => D-Fructose 6-phosphate + Phosphate in the cytosol. Fructose-bisphosphatase (EC 3.1.3.11), encoded by WP_006720858.1.
- ATP + D-Fructose 6-phosphate => ADP + D-Fructose 1,6-bisphosphate + H+ in the cytosol. Phosphofructokinase (EC 2.7.1.11), encoded by NQ498_RS07665 [WP_006720510_1].
- D-Glucose 6-phosphate <=> D-Fructose 6-phosphate in the cytosol. Glucose-6-phosphate isomerase (EC 5.3.1.9), encoded by pgi [WP_006720488_1].
- D-Glucose 6-phosphate + H2O => D-Glucose + Phosphate in the cytosol. Glucose-6-phosphate phosphatase (EC 3.1.3.9), encoded by NQ498_RS07070 [WP_006720355_1] or WP_006720401.1.
- ATP + D-Glucose => ADP + D-Glucose 6-phosphate + H+ in the cytosol. Hexokinase (D-glucose:ATP) (EC 2.7.1.2), encoded by NQ498_RS04335 [WP_006719288_1] or NQ498_RS05480 [WP_006719963_1].
- Glycogen => Branching glycogen in the cytosol. 1,4-alpha-glucan branching enzyme (glycogen -> bglycogen) (EC 2.4.1.18), encoded by WP_083784221.1.
- Branching glycogen => Glycogen in the cytosol. Glycogen debranching enzyme (bglycogen -> glycogen) (EC 2.4.1.18), no gene assigned.
- Glycogen + Phosphate => D-Glucose 1-phosphate in the cytosol. Glycogen phosphorylase, encoded by NQ498_RS08945 [WP_006721288_1] or WP_083784221.1.
- ATP + D-Glucose 1-phosphate + H+ => ADPglucose + Diphosphate in the cytosol. Glucose-1-phosphate adenylyltransferase (EC 2.7.7.27), encoded by NQ498_RS06675 [WP_006720260_1] or NQ498_RS08950 [WP_006721289_1] or glgD [WP_006721290_1].
- ADPglucose => ADP + Glycogen + H+ in the cytosol. Glycogen synthase (ADPGlc) (EC 2.4.1.21), encoded by glgA [WP_006721291_1].

Genes: NQ498_RS02725, NQ498_RS01240, fba, WP_006720858.1, NQ498_RS07070, WP_006720401.1, gap, WP_083784221.1, NQ498_RS08945, glgA, NQ498_RS06675, NQ498_RS08950, glgD, NQ498_RS04335, NQ498_RS05480, NQ498_RS08015, NQ498_RS04310, NQ498_RS07665, pgi, NQ498_RS00605, WP_006720438.1, gpmI, pyk, NQ498_RS02715, tpiA